Pathway: Sulfur cycle - Brevibacillus sp. 7WMA2
KEGG pathway brw01320
Organism: Brevibacillus sp. 7WMA2 (Prokaryotes > Bacteria > Bacilli > Brevibacillus)
Genes are placed on KEGG's reference pathway by orthology. The organism may not use every step.
Class: Pathway map

Assimilatory sulfate reduction, sulfate => H2S (module M00176, partly present):
1) Sulfate => Adenylyl sulfate. ATP + Sulfate <=> Diphosphate + Adenylyl sulfate (R00529, EC 2.7.7.4). Catalysed by sulfate adenylyltransferase: sat (GOP56_21430).
2) Adenylyl sulfate => 3'-Phosphoadenylyl sulfate. ATP + Adenylyl sulfate <=> ADP + 3'-Phosphoadenylyl sulfate (R00509, EC 2.7.1.25). Catalysed by adenylylsulfate kinase: cysC (GOP56_19035).
3) 3'-Phosphoadenylyl sulfate => Sulfite. Thioredoxin + 3'-Phosphoadenylyl sulfate <=> Thioredoxin disulfide + Sulfite + Adenosine 3',5'-bisphosphate (R02021, EC 1.8.4.8). Catalysed by phosphoadenosine phosphosulfate reductase: GOP56_21425.
4) Sulfite => Hydrogen sulfide. Reaction R00858 or R00859. No gene is listed for this step.

Further reactions:
* Hydrogen sulfide => L-Cysteine. O-Acetyl-L-serine + Hydrogen sulfide <=> L-Cysteine + Acetate (R00897, EC 2.5.1.47). Catalysed by cysteine synthase: cysK (GOP56_16550).
* Links Hydrogen sulfide and Sulfur. Hydrogen sulfide + NAD+ <=> Sulfur + NADH + H+ (R10419, EC 1.8.1.18). Catalysed by CoA-dependent NAD(P)H sulfur oxidoreductase: GOP56_06440.
* Links Hydrogen sulfide and Sulfur. Hydrogen sulfide + NADP+ <=> Sulfur + NADPH + H+ (R10438, EC 1.8.1.18). Catalysed by CoA-dependent NAD(P)H sulfur oxidoreductase: GOP56_06440.

Modules complete in this genome:
* Cysteine biosynthesis, serine => cysteine (M00021)
* Sulfur reduction, sulfur => sulfide (M00986)
